AGORA 1.03 Staphylococcus cohnii hu-01: Peptide metabolism
Organism: Staphylococcus cohnii hu-01
18 reactions and 7 genes.

- L-alanyl-L-aspartate + H2O ⇌ L-alanine + L-aspartate(1-) in the cytosol. Hydrolysis of L-alanyl-L-aspartate, encoded by (g.213837.CDS.3161 or g.213837.CDS.1425 or g.213837.CDS.3820) or g.213837.CDS.62 or (g.213837.CDS.4594 or g.213837.CDS.3436) or g.213837.CDS.2711.
- L-alanyl-L-glutamine + H2O ⇌ L-alanine + L-glutamine in the cytosol. Hydrolysis of L-alanyl-L-glutamine, encoded by (g.213837.CDS.3820 or g.213837.CDS.3161 or g.213837.CDS.1425) or g.213837.CDS.62 or (g.213837.CDS.3436 or g.213837.CDS.4594) or g.213837.CDS.2711.
- L-alanyl-L-glutamate + H2O ⇌ L-alanine + L-glutamate(1-) in the cytosol. Hydrolysis of L-alanyl-L-glutamate, encoded by (g.213837.CDS.1425 or g.213837.CDS.3161 or g.213837.CDS.3820) or g.213837.CDS.62 or (g.213837.CDS.4594 or g.213837.CDS.3436) or g.213837.CDS.2711.
- L-alanylglycine + H2O ⇌ L-alanine + Glycine in the cytosol. Hydrolysis of L-alanylglycine, encoded by (g.213837.CDS.1425 or g.213837.CDS.3161 or g.213837.CDS.3820) or g.213837.CDS.62 or (g.213837.CDS.4594 or g.213837.CDS.3436) or g.213837.CDS.2711.
- L-alanyl-L-histidine + H2O ⇌ L-alanine + L-histidine in the cytosol. Hydrolysis of L-alanyl-L-histidine, encoded by (g.213837.CDS.3820 or g.213837.CDS.1425 or g.213837.CDS.3161) or g.213837.CDS.62 or (g.213837.CDS.3436 or g.213837.CDS.4594) or g.213837.CDS.2711.
- L-alanyl-L-leucine + H2O ⇌ L-alanine + L-leucine in the cytosol. Hydrolysis of L-alanyl-L-leucine, encoded by (g.213837.CDS.3820 or g.213837.CDS.1425 or g.213837.CDS.3161) or g.213837.CDS.62 or (g.213837.CDS.3436 or g.213837.CDS.4594) or g.213837.CDS.2711.
- L-alanyl-L-threonine + H2O ⇌ L-alanine + L-threonine in the cytosol. Hydrolysis of L-alanyl-L-threonine, encoded by (g.213837.CDS.3820 or g.213837.CDS.1425 or g.213837.CDS.3161) or g.213837.CDS.62 or (g.213837.CDS.3436 or g.213837.CDS.4594) or g.213837.CDS.2711.
- H2O + L-methionyl-L-alanine ⇌ L-alanine + L-methionine in the cytosol. Hydrolysis of L-methionyl-L-alanine, encoded by (g.213837.CDS.3161 or g.213837.CDS.1425 or g.213837.CDS.3820) or g.213837.CDS.62 or (g.213837.CDS.3436 or g.213837.CDS.4594) or g.213837.CDS.2711.
- Glycyl-L-methionine + H2O ⇌ Glycine + L-methionine in the cytosol. Hydrolysis of Glycyl-L-methionine, encoded by (g.213837.CDS.1425 or g.213837.CDS.3161 or g.213837.CDS.3820) or g.213837.CDS.62 or (g.213837.CDS.4594 or g.213837.CDS.3436) or g.213837.CDS.2711.
- Glycyl-L-asparagine + H2O ⇌ L-asparagine + Glycine in the cytosol. Hydrolysis of Glycyl-L-asparagine, encoded by (g.213837.CDS.3820 or g.213837.CDS.3161 or g.213837.CDS.1425) or g.213837.CDS.62 or (g.213837.CDS.3436 or g.213837.CDS.4594) or g.213837.CDS.2711.
- Glycyl-L-aspartate + H2O ⇌ L-aspartate(1-) + Glycine in the cytosol. Hydrolysis of Glycyl-L-aspartate, encoded by (g.213837.CDS.1425 or g.213837.CDS.3161 or g.213837.CDS.3820) or g.213837.CDS.62 or (g.213837.CDS.3436 or g.213837.CDS.4594) or g.213837.CDS.2711.
- Glycyl-L-glutamine + H2O ⇌ L-glutamine + Glycine in the cytosol. Hydrolysis of Glycyl-L-glutamine, encoded by (g.213837.CDS.1425 or g.213837.CDS.3161 or g.213837.CDS.3820) or g.213837.CDS.62 or (g.213837.CDS.4594 or g.213837.CDS.3436) or g.213837.CDS.2711.
- Glycyl-L-glutamate + H2O ⇌ L-glutamate(1-) + Glycine in the cytosol. Hydrolysis of Glycyl-L-glutamate, encoded by (g.213837.CDS.3820 or g.213837.CDS.3161 or g.213837.CDS.1425) or g.213837.CDS.62 or (g.213837.CDS.4594 or g.213837.CDS.3436) or g.213837.CDS.2711.
- Glycylleucine + H2O ⇌ Glycine + L-leucine in the cytosol. Hydrolysis of Glycylleucine (EC 3.4.11.2), encoded by (g.213837.CDS.3820 or g.213837.CDS.3161 or g.213837.CDS.1425) or g.213837.CDS.62 or (g.213837.CDS.4594 or g.213837.CDS.3436) or g.213837.CDS.2711.
- Glycylphenylalanine + H2O ⇌ Glycine + L-phenylalanine in the cytosol. Hydrolysis of Glycylphenylalanine (EC 3.4.11.2, 3.4.13), encoded by (g.213837.CDS.3820 or g.213837.CDS.3161 or g.213837.CDS.1425) or g.213837.CDS.62 or (g.213837.CDS.4594 or g.213837.CDS.3436) or g.213837.CDS.2711.
- Glycylproline + H2O ⇌ Glycine + L-proline in the cytosol. Hydrolysis of Prolylglycine (EC 3.4.13.18), encoded by (g.213837.CDS.3820 or g.213837.CDS.1425 or g.213837.CDS.3161) or g.213837.CDS.62 or (g.213837.CDS.3436 or g.213837.CDS.4594) or g.213837.CDS.2711.
- Glycyl-L-tyrosine + H2O ⇌ Glycine + L-tyrosine in the cytosol. Hydrolysis of Glycyl-L-tyrosine, encoded by (g.213837.CDS.1425 or g.213837.CDS.3161 or g.213837.CDS.3820) or g.213837.CDS.62 or (g.213837.CDS.3436 or g.213837.CDS.4594) or g.213837.CDS.2711.
- Gly-Cys + H2O → L-cysteine + Glycine in the cytosol. Gly-Cys aminopeptidase, encoded by (g.213837.CDS.3820 or g.213837.CDS.3161 or g.213837.CDS.1425) or g.213837.CDS.62 or (g.213837.CDS.4594 or g.213837.CDS.3436) or g.213837.CDS.2711.